Cardiolipin Biosynthesis CL(18:0/18:0/18:1(11Z)/18:1(11Z)) (SMP0093502, PW094523)

Organism: Rattus norvegicus
Category: Metabolic

Summary
Cardiolipin (CL) is an important component of the inner mitochondrial membrane where it constitutes about 20% of the total lipid composition. It is essential for the optimal function of numerous enzymes that are involved in mitochondrial energy metabolism (Wikipedia). Cardiolipin biosynthesis occurs mainly in the mitochondria, but there also exists an alternative synthesis route for CDP-diacylglycerol that takes place in the endoplasmic reticulum. This second route may supplement this pathway. All membrane-localized enzymes are coloured dark green in the image. First, dihydroxyacetone phosphate (or glycerone phosphate) from glycolysis is used by the cytosolic enzyme glycerol-3-phosphate dehydrogenase [NAD(+)] to synthesize sn-glycerol 3-phosphate. Second, the mitochondrial outer membrane enzyme glycerol-3-phosphate acyltransferase esterifies an acyl-group to the sn-1 position of sn-glycerol 3-phosphate to form 1-acyl-sn-glycerol 3-phosphate (lysophosphatidic acid or LPA). Third, the enzyme 1-acyl-sn-glycerol-3-phosphate acyltransferase converts LPA into phosphatidic acid (PA or 1,2-diacyl-sn-glycerol 3-phosphate) by esterifying an acyl-group to the sn-2 position of the glycerol backbone. PA is then transferred to the inner mitochondrial membrane to continue cardiolipin synthesis. Fourth, magnesium-dependent phosphatidate cytidylyltransferase catalyzes the conversion of PA into CDP-diacylglycerol. Fifth, CDP-diacylglycerol--glycerol-3-phosphate 3-phosphatidyltransferase synthesizes phosphatidylglycerophosphate (PGP). Sixth, phosphatidylglycerophosphatase and protein-tyrosine phosphatase dephosphorylates PGP to form phosphatidylglycerol (PG). Last, cardiolipin synthase catalyzes the synthesis of cardiolipin by transferring a phosphatidyl group from a second CDP-diacylglycerol to PG. It requires a divalent metal cation cofactor.

Steps
1. NADH + Dihydroxyacetone phosphate + Hydrogen Ion => NAD + Glycerol 3-phosphate; enzyme: Glycerol-3-phosphate dehydrogenase [NAD(+)], cytoplasmic (Gpd1l)
2. Stearoyl-CoA + Glycerol 3-phosphate => Coenzyme A + LPA(18:0/0:0); enzyme: Glycerol-3-phosphate acyltransferase 2, mitochondrial (Gpat2)
3. Stearoyl-CoA + LPA(18:0/0:0) => Coenzyme A + PA(18:0/18:0); enzyme: 1-acylglycerol-3-phosphate O-acyltransferase 1
4. Transport: PA(18:0/18:0) [Mitochondrial Outer Membrane] => PA(18:0/18:0) [Mitochondrial Inner Membrane]
5. Cytidine triphosphate + PA(18:0/18:0) => Pyrophosphate + CDP-DG(18:0/18:0); enzyme: Phosphatidate cytidylyltransferase (Cds2); EC 2.7.7.41
6. CDP-DG(18:0/18:0) + Glycerol 3-phosphate => Cytidine monophosphate + PGP(18:0/18:0); enzyme: CDP-diacylglycerol--glycerol-3-phosphate 3-phosphatidyltransferase (Pgs1); EC 2.7.8.5
7. Water + PGP(18:0/18:0) => PG(18:0/18:0) + Phosphate; enzyme: Phosphatidylglycerophosphatase and protein-tyrosine phosphatase 1 (Ptpmt1)
8. PG(18:0/18:0) + CDP-DG(18:1(11Z)/18:1(11Z)) => Cytidine monophosphate + CL(18:0/18:0/18:1(11Z)/18:1(11Z)); enzyme: Cardiolipin synthase (CMP-forming) (Crls1)

Linked pathways
Glycolysis via Dihydroxyacetone phosphate

Proteins
Phosphatidate cytidylyltransferase (Cds2, G3V8W2); Phosphatidylglycerophosphatase and protein-tyrosine phosphatase 1 (Ptpmt1, G3V7B6); CDP-diacylglycerol--glycerol-3-phosphate 3-phosphatidyltransferase (Pgs1, D4A5W8); Cardiolipin synthase (CMP-forming) (Crls1, Q5U2V5); Glycerol-3-phosphate dehydrogenase [NAD(+)] (Gpd1l, D3ZAP9); Glycerol-3-phosphate acyltransferase 2, mitochondrial (Gpat2, D3ZI76); 1-acylglycerol-3-phosphate O-acyltransferase 1

Metabolites
CDP-DG(18:0/18:0); CDP-DG(18:1(11Z)/18:1(11Z)); CL(18:0/18:0/18:1(11Z)/18:1(11Z)); Coenzyme A; Cytidine monophosphate; Cytidine triphosphate; Dihydroxyacetone phosphate; Glycerol 3-phosphate; Hydrogen Ion; LPA(18:0/0:0); NAD; NADH; PA(18:0/18:0); PG(18:0/18:0); PGP(18:0/18:0); Phosphate; Pyrophosphate; Stearoyl-CoA; Water